One carbon pool by folate in Pseudomonas aeruginosa PAO1
Subsystem of iPAE1146 (sybirg/S12_gem), a genome-scale metabolic model of Pseudomonas aeruginosa PAO1. It holds 3 reactions and 2 genes.

1. 5,10-methylenetetrahydrofolate reductase (NADH) (rxn04954), EC 1.5.1.20
   NAD + 5-Methyltetrahydrofolate <=> NADH + H+ + 5-10-Methylenetetrahydrofolate  (cytoplasm)
   Genes: metF [PA0430]

2. methylenetetrahydrofolate dehydrogenase (NADP) (rxn00907), EC 1.5.1.5
   NADP + 5-10-Methylenetetrahydrofolate <=> NADPH + 5-10-Methenyltetrahydrofolate  (cytoplasm)
   Genes: folD [PA1796]

3. methenyltetrahydrofolate cyclohydrolase (rxn01211), EC 3.5.4.9, 6.3.4.3
   H2O + 5-10-Methenyltetrahydrofolate <=> H+ + 10-Formyltetrahydrofolate  (cytoplasm)
   Genes: folD [PA1796]